Histidine metabolism in Lacticaseibacillus paracasei
Subsystem of Lactobacillus paracasei strain DPC4206 (Tjmoutinho/Lactobacillus), a genome-scale metabolic model of Lacticaseibacillus paracasei. It holds 15 reactions and 16 genes.
The model file names no subsystems; reactions are grouped by the subsystem or pathway that their identifiers have in BiGG, VMH, KEGG or MetaCyc, so a group may be only a fragment of its pathway.

1. 5-Amino-2-oxopentanoate:2-oxoglutarate aminotransferase, EC 2.6.1.9
   2-Oxoglutarate + L-histidinol-phosphate <-> L-Glutamate + imidazole acetol-phosphate  (cytosol)
   Genes: 1597__SBML_DOTqSBML_DOT__peg_._1788 or 1597__SBML_DOTqSBML_DOT__peg_._1799

2. N-Formyl-L-glutamate amidohydrolase, EC 3.5.1.68
   H2O + N-Formyl-L-glutamate <-> L-Glutamate + Formate  (cytosol)
   Genes: 1597__SBML_DOTqSBML_DOT__peg_._1964

3. N-Formimino-L-glutamate formiminohydrolase, EC 3.5.3.8
   L-Glutamate + Formamide -> H2O + N-Formimino-L-glutamate  (cytosol)
   Genes: 1597__SBML_DOTqSBML_DOT__peg_._2167

4. 5-Formiminotetrahydrofolate:L-glutamate N-formiminotransferase, EC 2.1.2.5
   L-Glutamate + 5-Formiminotetrahydrofolate <-> Tetrahydrofolate + N-Formimino-L-glutamate  (cytosol)
   Genes: 1597__SBML_DOTqSBML_DOT__peg_._2041

5. N-Formyl-L-aspartate amidohydrolase, EC 3.5.1.15, 3.5.1.8
   H2O + N-Formyl-L-aspartate <-> L-Aspartate + Formate  (cytosol)
   Genes: 1597__SBML_DOTqSBML_DOT__peg_._3067

6. 1-(5-phospho-D-ribosyl)-ATP:diphosphate phospho-alpha-D-ribosyl-transferase, EC 2.4.2.17
   ATP + PRPP -> PPi + H+ + Phosphoribosyl-ATP  (cytosol)
   Genes: 1597__SBML_DOTqSBML_DOT__peg_._1798

7. Phosphoribosyl-ATP pyrophosphohydrolase, EC 3.6.1.31
   H2O + Phosphoribosyl-ATP -> PPi + 2 H+ + Phosphoribosyl-AMP  (cytosol)
   Genes: 1597__SBML_DOTqSBML_DOT__peg_._1789 and 1597__SBML_DOTqSBML_DOT__peg_._1790

8. 1-(5-phospho-D-ribosyl)-AMP 1,6-hydrolase, EC 3.5.4.19
   H2O + Phosphoribosyl-AMP <-> phosphoribosylformiminoaicar-phosphate  (cytosol)
   Genes: 1597__SBML_DOTqSBML_DOT__peg_._1789 and 1597__SBML_DOTqSBML_DOT__peg_._1790

9. N-(5'-Phospho-D-ribosylformimino)-5-amino-1- (5''-phospho-D-ribosyl)-4-imidazolecarboxamide ketol-isomerase, EC 5.3.1.16
   H+ + phosphoribosylformiminoaicar-phosphate <-> phosphoribulosylformimino-AICAR-phosphate  (cytosol)
   Genes: 1597__SBML_DOTqSBML_DOT__peg_._1792

10. Imidazole-glycerol-3-phosphate synthase, EC 2.4.2.-, 4.1.3.-, 4.3.2.10
   L-Glutamine + phosphoribulosylformimino-AICAR-phosphate -> L-Glutamate + 2 H+ + D-erythro-imidazol-glycerol-phosphate + AICAR  (cytosol)
   Genes: 1597__SBML_DOTqSBML_DOT__peg_._1791

11. D-erythro-1-(Imidazol-4-yl)glycerol 3-phosphate hydro-lyase, EC 4.2.1.19
   D-erythro-imidazol-glycerol-phosphate -> H2O + imidazole acetol-phosphate  (cytosol)
   Genes: 1597__SBML_DOTqSBML_DOT__peg_._1794 or 1597__SBML_DOTqSBML_DOT__peg_._3222

12. L-Histidinol-phosphate phosphohydrolase, EC 3.1.3.15
   H2O + L-histidinol-phosphate -> Phosphate + L-Histidinol  (cytosol)
   Genes: 1597__SBML_DOTqSBML_DOT__peg_._1451

13. L-Histidinol:NAD+ oxidoreductase, EC 1.1.1.23
   NAD + L-Histidinol <-> NADH + H+ + L-Histidinal  (cytosol)
   Genes: 1597__SBML_DOTqSBML_DOT__peg_._1795 or 1597__SBML_DOTqSBML_DOT__peg_._1795

14. L-Histidinal:NAD+ oxidoreductase, EC 1.1.1.23
   H2O + NAD + L-Histidinal -> NADH + 2 H+ + L-Histidine  (cytosol)
   Genes: 1597__SBML_DOTqSBML_DOT__peg_._1795 or 1597__SBML_DOTqSBML_DOT__peg_._1795

15. beta-Alanyl-N(pai)-methyl-L-histidine hydrolase, EC 3.4.13.20, 3.4.13.5
   H2O + Anserine <-> beta-Alanine + 1-Methylhistidine  (cytosol)
   Genes: 1597__SBML_DOTqSBML_DOT__peg_._993